Cardiolipin Biosynthesis CL(19:0/18:1(11Z)/19:0/18:1(11Z)) (SMP0672359)

Organism: Escherichia coli O6:H1 (strain CFT073 / ATCC 700928 / UPEC)
Category: Metabolite Pathway / Metabolic
Propagated by homology from SMP0641533

Description:
Phospholipids are membrane components in E. coli. The major phospholipids of E. coli are phosphatidylethanolamine, phosphatidylglycerol, and cardiolipin. All phospholipids contain sn-glycerol-3-phosphate esterified with fatty acids at the sn-1 and sn-2 positions. The reaction starts from a glycerone phosphate (dihydroxyacetone phosphate) produced in glycolysis. The glycerone phosphate is transformed into an sn-glycerol 3-phosphate (glycerol 3 phosphate) by NADPH-driven glycerol-3-phosphate dehydrogenase. sn-Glycerol 3-phosphate is transformed to a 1-acyl-sn-glycerol 3-phosphate (lysophosphatidic acid). This can be achieved by an sn-glycerol-3-phosphate acyltransferase that interacts either with a long-chain acyl-CoA or with an acyl-[acp]. The 1-acyl-sn-glycerol 3-phosphate is transformed into a 1,2-diacyl-sn-glycerol 3-phosphate (phosphatidic acid) through a 1-acylglycerol-3-phosphate O-acyltransferase. This compound is then converted into a CPD-diacylglycerol through a CTP phosphatidate cytididyltransferase. CPD-diacylglycerol can be transformed either into an L-1-phosphatidylserine or an L-1-phosphatidylglycerol-phosphate through a phosphatidylserine synthase or a phosphatidylglycerophosphate synthase, respectively. The L-1-phosphatidylserine transforms into L-1-phosphatidylethanolamine through a phosphatidylserine decarboxylase. On the other hand, L-1-phosphatidylglycerol-phosphate gets transformed into an L-1-phosphatidyl-glycerol through a phosphatidylglycerophosphatase. These 2 products combine to produce a cardiolipin and an ethanolamine. The L-1 phosphatidyl-glycerol can also interact with cardiolipin synthase resulting in a glycerol and a cardiolipin.

References:
PMID 8041620, PMID 9278503, PMID 16738553, PMID 10074094, PMID 6251087, PMID 6997313, PMID 1557036, PMID 2995358, PMID 2002065, PMID 9205837, PMID 3042771, PMID 7610040, PMID 2846511, PMID 8940025, PMID 9097039, PMID 2846510, PMID 8905232